L-glutamine biosynthesis I in an organism or community that the file does not name
Subsystem of B_thetaiotaomicron_VPI5482 (cumbof/muODE), a genome-scale metabolic model of an organism or community that the file does not name. It holds 3 reactions and 2 genes.

reaction | equation | compartment | EC | gene rule | PMID
rxn00187_c0: L-Glutamate:ammonia ligase (ADP-forming) | ATP + L-Glutamate + NH3 => H+ + ADP + Phosphate + L-Glutamine | cytosol | 6.3.1.2 | NC_004663_1_4453 or NC_004663_1_551 | -
rxn31278_c0: glutamine synthetase, putative | ATP + NH3 + Undecaprenyl-diphospho-N-acetylmuramoyl-(N-acetylglucosamine)-L-alanyl-D-glutamyl-L-lysyl-D-alanyl-D-alanine => H+ + ADP + Phosphate + Undecaprenyl-diphospho-N-acetylmuramoyl-(N-acetylglucosamine)-L-alanyl-D-glutaminyl-L-lysyl-D-alanyl-D-alanine | cytosol | 6.3.1.2 | NC_004663_1_4453 or NC_004663_1_551 | -
rxn31279_c0: glutamine synthetase, putative | ATP + NH3 + Undecaprenyl-diphospho-N-acetylmuramoyl--N-acetylglucosamine-L-ala-D-glu-meso-2-6-diaminopimeloyl-D-ala-D-ala => H+ + ADP + Phosphate + Undecaprenyl-diphospho-N-acetylmuramoyl-(N-acetylglucosamine)-L-alanyl-D-glutaminyl-meso-2,6-diaminopimeloyl-D-alanyl-D-alanine | cytosol | 6.3.1.2 | NC_004663_1_4453 or NC_004663_1_551 | -